AAA027F04_SEED_model (celawson87/reverseEcology), a genome-scale metabolic model of an organism or community that the file does not name: subsystems with one or two reactions
The model file names no subsystems; reactions are grouped by the subsystem or pathway that their identifiers have in BiGG, VMH, KEGG or MetaCyc, so a group may be only a fragment of its pathway.

1. sn-Glycero-3-phosphoethanolamine glycerophosphohydrolase, EC 3.1.4.2
   H2O + Glycerophosphoethanolamine => Aminoethanol + Glycerol-3-phosphate  (cytosol_0)
   Genes: AAA027F04_CDS_552
2. sn-Glycero-3-phosphocholine glycerophosphohydrolase, EC 3.1.4.2
   Glycerophosphocholine + H2O => Glycerol-3-phosphate + Choline  (cytosol_0)
   Genes: AAA027F04_CDS_552
Subsystem: Glycerophospholipid metabolism

1. LL-2,6-Diaminoheptanedioate 2-epimerase, EC 5.1.1.7
   LL-2,6-Diaminopimelate <=> meso-2,6-Diaminopimelate  (cytosol_0)
   Genes: AAA027F04_CDS_379
2. rxn03012, EC 3.5.99.-
   L-2-Amino-6-oxopimelate => H+ + H2O + tetrahydrodipicolinate  (cytosol_0)
   Genes: unknown gene
Subsystem: Lysine biosynthesis

1. Undecaprenyl-diphosphate phosphohydrolase, EC 3.6.1.27
   Bactoprenyl diphosphate + H2O => H+ + Phosphate + Undecaprenylphosphate  (cytosol_0)
   Genes: AAA027F04_CDS_446
Subsystem: Peptidoglycan biosynthesis

1. ATP: 4-(Cytidine 5'-diphospho)-2-C-methyl-D-erythritol, EC 2.7.1.148
   4--cytidine5-diphospho-2-C-methyl-D-erythritol + ATP <=> 2-phospho-4--cytidine5-diphospho-2-C-methyl-D-erythritol + ADP  (cytosol_0)
   Genes: AAA027F04_CDS_647
Subsystem: Terpenoid backbone biosynthesis

1. Chorismate pyruvate-lyase (amino-accepting), EC 4.1.3.27
   NH3 + Chorismate => H+ + Pyruvate + H2O + Anthranilate  (cytosol_0)
   Genes: AAA027F04_CDS_543 and unknown gene
2. Chorismate pyruvate-lyase (amino-accepting), EC 4.1.3.27
   L-Glutamine + Chorismate => H+ + Pyruvate + L-Glutamate + Anthranilate  (cytosol_0)
   Genes: AAA027F04_CDS_543 and unknown gene
Subsystem: Phenylalanine, tyrosine and tryptophan biosynthesis

1. D-Fructose 6-phosphate:D-glyceraldehyde-3-phosphate glycolaldehyde, EC 2.2.1.1
   Glyceraldehyde3-phosphate + D-fructose-6-phosphate <=> D-Erythrose4-phosphate + D-Xylulose5-phosphate  (cytosol_0)
   Genes: AAA027F04_CDS_685
Subsystem: Carbon fixation in photosynthetic organisms

1. Heme O synthase, EC 2.5.1.-
   Heme + H2O + Farnesyldiphosphate <=> PPi + hemeO  (cytosol_0)
   Genes: AAA027F04_CDS_468 or AAA027F04_CDS_316
Subsystem: Porphyrin and chlorophyll metabolism

1. Phosphoenolpyruvate:glycerone phosphotransferase, EC 2.7.1.121
   Phosphoenolpyruvate + Glycerone <=> Pyruvate + Glycerone-phosphate  (cytosol_0)
   Genes: AAA027F04_CDS_483
Subsystem: glycerol degradation V

1. GDPmannose 4,6-hydro-lyase, EC 4.2.1.47
   GDP-mannose => H2O + GDP-4-dehydro-D-rhamnose  (cytosol_0)
   Genes: AAA027F04_CDS_624
Subsystem: Fructose and mannose metabolism

1. D-erythrose 4-phosphate:NAD+ oxidoreductase, EC 1.2.1.72
   D-Erythrose4-phosphate + H2O + NAD => 2 H+ + NADH + 4-Phosphoerythronate  (cytosol_0)
   Genes: AAA027F04_CDS_680
2. rxn05116
   H+ + 2-Amino-3-oxo-4-phosphonooxybutyrate => CO2 + 3-Amino-2-oxopropyl phosphate  (cytosol_0)
   Genes: unknown gene
Subsystem: Vitamin B6 metabolism

1. L-Alanine:NAD+ oxidoreductase (deaminating), EC 1.4.1.1
   H2O + NAD + L-Alanine <=> H+ + Pyruvate + NH3 + NADH  (cytosol_0)
   Genes: AAA027F04_CDS_668
Subsystem: Alanine, aspartate and glutamate metabolism

1. UTP:alpha-D-glucose-1-phosphate uridylyltransferase, EC 2.7.7.9
   Glucose-1-phosphate + UTP <=> UDP-glucose + PPi  (cytosol_0)
   Genes: AAA027F04_CDS_639
2. UDPglucose:NAD+ oxidoreductase, EC 1.1.1.22
   H2O + UDP-glucose + 2 NAD <=> 3 H+ + 2 NADH + UDPglucuronate  (cytosol_0)
   Genes: AAA027F04_CDS_581
Subsystem: Pentose and glucuronate interconversions

1. chorismate:L-glutamine aminotransferase, EC 2.6.1.85
   L-Glutamine + Chorismate <=> ADC + L-Glutamate  (cytosol_0)
   Genes: AAA027F04_CDS_543 or AAA027F04_CDS_543
Subsystem: Folate biosynthesis

1. UDPglucose 4-epimerase, EC 5.1.3.2
   UDP-glucose <=> UDP-galactose  (cytosol_0)
   Genes: AAA027F04_CDS_718 or AAA027F04_CDS_714
Subsystem: Galactose metabolism

1. 4-aminobutanal:NAD+ 1-oxidoreductase, EC 1.2.1.3
   4-Aminobutanal + H2O + NAD => 2 H+ + NADH + GABA  (cytosol_0)
   Genes: AAA027F04_CDS_498
2. L-glutamate 5-semialdehyde dehydratase (spontaneous)
   L-Glutamate5-semialdehyde => H+ + H2O + 1-Pyrroline-5-carboxylate  (cytosol_0)
   Genes: unknown gene
Subsystem: Arginine and proline metabolism

1. 5-Formyltetrahydrofolate cyclo-ligase (ADP-forming), EC 6.3.3.2
   ATP + 5-Formyltetrahydrofolate => 5-10-Methenyltetrahydrofolate + Phosphate + ADP  (cytosol_0)
   Genes: AAA027F04_CDS_638
Subsystem: One carbon pool by folate

1. ATP:NAD+ 2'-phosphotransferase, EC 2.7.1.23
   ATP + NAD <=> NADP + ADP  (cytosol_0)
   Genes: AAA027F04_CDS_665
Subsystem: Nicotinate and nicotinamide metabolism

1. 2-Oxo-4-methyl-3-carboxypentanoate decarboxylation
   2-isopropyl-3-oxosuccinate + H+ => CO2 + 4MOP  (cytosol_0)
   Genes: unknown gene
Subsystem: Valine, leucine and isoleucine biosynthesis

1. carbamate hydro-lyase, EC 4.2.1.104
   2 H+ + Carbamate <=> NH3 + CO2  (cytosol_0)
   Genes: unknown gene
Subsystem: Nitrogen metabolism

1. L-2-amino-3-oxobutanoate decarboxylation (spontaneous)
   L-2-Amino-acetoacetate + H+ => Aminoacetone + CO2  (cytosol_0)
   Genes: unknown gene
Subsystem: aminopropanol phosphate biosynthesis II

1. 2-Aminoadipate 6-semialdehyde, EC 1.4.1.18
   2-Aminoadipate 6-semialdehyde => delta1-Piperideine-6-L-carboxylate + H+ + H2O  (cytosol_0)
   Genes: unknown gene
Subsystem: Tropane, piperidine and pyridine alkaloid biosynthesis

1. 6-Amino-2-oxohexanoate cyclation
   2-Oxo-6-aminocaproate => delta1-Piperideine-2-carboxylate + H+ + H2O  (cytosol_0)
   Genes: unknown gene
Subsystem: Lysine degradation